SRR9206330.asm1 (Gibbons-Lab/2021_microbiome_course_data): Cofactor and Prosthetic Group Biosynthesis
Organism: an organism or community that the file does not name
120 reactions and 100 genes.
The model file names no subsystems; reactions are grouped by the subsystem or pathway that their identifiers have in BiGG, VMH, KEGG or MetaCyc, so a group may be only a fragment of its pathway.

1. 4-amino-4-deoxychorismate synthase (ADCS), EC 2.6.1.85
   Chorismate + L-Glutamine → 4-amino-4-deoxychorismate + L-Glutamate  (cytosol)
   Genes: k141_12_188 or k141_12_189 or k141_200_41 or (k141_12_188 and k141_12_189)

2. 4-aminobenzoate synthase (ADCL), EC 4.1.3.38
   4-amino-4-deoxychorismate → 4-Aminobenzoate + H+ + Pyruvate  (cytosol)
   Genes: k141_103_2 or k141_12_188 or k141_200_41

3. Dihydropteroate synthase (DHPS2), EC 2.5.1.15
   4-Aminobenzoate + 6-hydroxymethyl-dihydropterin pyrophosphate → Dihydropteroate + Diphosphate  (cytosol)
   Genes: k141_57_125

4. Dihydrofolate synthase (DHFS), EC 6.3.2.12, 6.3.2.17
   ATP + Dihydropteroate + L-Glutamate → ADP + 7,8-Dihydrofolate + H+ + Phosphate  (cytosol)
   Genes: k141_12_26

5. Dihydrofolate reductase (DHFR), EC 1.5.1.3
   7,8-Dihydrofolate + H+ + NADPH ⇌ NADP+ + 5,6,7,8-Tetrahydrofolate  (cytosol)
   Genes: k141_182_2 or k141_75_1 or k141_75_2

6. 1-deoxy-D-xylulose 5-phosphate synthase (DXPS), EC 2.2.1.7
   Glyceraldehyde 3-phosphate + H+ + Pyruvate → CO2 + 1-deoxy-D-xylulose 5-phosphate  (cytosol)
   Genes: k141_18_60 or k141_75_145

7. 1-deoxy-D-xylulose reductoisomerase (DXPRIi), EC 1.1.1.267
   1-deoxy-D-xylulose 5-phosphate + H+ + NADPH → 2-C-methyl-D-erythritol 4-phosphate + NADP+  (cytosol)
   Genes: k141_94_46

8. 2-C-methyl-D-erythritol 4-phosphate cytidylyltransferase (MEPCT), EC 2.7.7.60
   2-C-methyl-D-erythritol 4-phosphate + CTP + H+ → 4-(cytidine 5'-diphospho)-2-C-methyl-D-erythritol + Diphosphate  (cytosol)
   Genes: k141_286_17 or k141_92_20

9. 4-(cytidine 5'-diphospho)-2-C-methyl-D-erythritol kinase (CDPMEK), EC 2.7.1.148
   4-(cytidine 5'-diphospho)-2-C-methyl-D-erythritol + ATP → 2-phospho-4-(cytidine 5'-diphospho)-2-C-methyl-D-erythritol + ADP + H+  (cytosol)
   Genes: k141_19_8

10. 2-C-methyl-D-erythritol 2,4-cyclodiphosphate synthase (MECDPS), EC 4.6.1.12
   2-phospho-4-(cytidine 5'-diphospho)-2-C-methyl-D-erythritol → 2-C-methyl-D-erythritol 2,4-cyclodiphosphate + CMP  (cytosol)
   Genes: k141_286_17

11. 2C-methyl-D-erythritol 2,4 cyclodiphosphate dehydratase (MECDPDH2)
   2-C-methyl-D-erythritol 2,4-cyclodiphosphate + NADH → 1-hydroxy-2-methyl-2-(E)-butenyl 4-diphosphate + H2O + NAD+  (cytosol)
   Genes: k141_212_51

12. 1-hydroxy-2-methyl-2-(E)-butenyl 4-diphosphate reductase (dmpp) (DMPPS), EC 1.17.1.2
   1-hydroxy-2-methyl-2-(E)-butenyl 4-diphosphate + H+ + NADH → Dimethylallyl diphosphate + H2O + NAD+  (cytosol)
   Genes: k141_56_88 or k141_75_15

13. Dimethylallyltranstransferase (DMATT), EC 2.5.1.1
   Dimethylallyl diphosphate + Isopentenyl diphosphate → Geranyl diphosphate + Diphosphate  (cytosol)
   Genes: k141_190_48 or k141_75_12

14. Geranyltranstransferase (GRTT), EC 2.5.1.10
   Geranyl diphosphate + Isopentenyl diphosphate → Farnesyl diphosphate + Diphosphate  (cytosol)
   Genes: k141_190_48 or k141_57_167 or k141_75_12

15. Octaprenyl pyrophosphate synthase (OCTDPS), EC 2.5.1.90
   Farnesyl diphosphate + 5 Isopentenyl diphosphate → All-trans-Octaprenyl diphosphate + 5 Diphosphate  (cytosol)
   Genes: k141_190_48

16. 1,4-dihydroxy-2-naphthoate octaprenyltransferase (DHNAOT4), EC 2.5.1.74
   1,4-Dihydroxy-2-naphthoate + H+ + All-trans-Octaprenyl diphosphate → 2-Demethylmenaquinol 8 + CO2 + Diphosphate  (cytosol)
   Genes: k141_94_22

17. S-adenosylmethione:2-demthylmenaquinole methyltransferase (menaquinone 8) (AMMQLT8), EC 2.1.1.163
   2-Demethylmenaquinol 8 + S-Adenosyl-L-methionine → S-Adenosyl-L-homocysteine + H+ + Menaquinol 8  (cytosol)
   Genes: k141_81_46

18. Undecaprenyl diphosphate synthase (UDCPDPS), EC 2.5.1.31
   Farnesyl diphosphate + 8 Isopentenyl diphosphate + H+ → 8 Diphosphate + Undecaprenyl diphosphate  (cytosol)
   Genes: k141_57_167 or (k141_190_48 and k141_57_167)

19. 1-hydroxy-2-methyl-2-(E)-butenyl 4-diphosphate reductase (ipdp) (IPDPS), EC 1.17.1.2
   1-hydroxy-2-methyl-2-(E)-butenyl 4-diphosphate + H+ + NADH → H2O + Isopentenyl diphosphate + NAD+  (cytosol)
   Genes: k141_56_88 or k141_75_15

20. Pyridoxine 5'-phosphate synthase (PDX5PS)
   1-deoxy-D-xylulose 5-phosphate + NAD+ + O-Phospho-4-hydroxy-L-threonine → CO2 + 2 H2O + H+ + NADH + Pyridoxine 5'-phosphate + Phosphate  (cytosol)
   Genes: k141_56_110 or k141_92_25 or (k141_56_110 and k141_92_25)

21. Pyridoxine 5'-phosphate oxidase (PDX5POi), EC 1.4.3.5
   O2 + Pyridoxine 5'-phosphate → Hydrogen peroxide + Pyridoxal 5'-phosphate  (cytosol)
   Genes: k141_158_19

22. D-alanine transaminase (ALATA_D2)
   D-Alanine + Pyridoxal 5'-phosphate → Pyridoxamine 5'-phosphate + Pyruvate  (cytosol)
   Genes: k141_301_22

23. Hypothetical enyme (HYPOE), EC 3.1.3.74
   H2O + Pyridoxamine 5'-phosphate → Phosphate + Pyridoxamine  (cytosol)

24. Pyridoxamine 5'-phosphate oxidase (PYAM5PO), EC 1.4.3.5
   H2O + O2 + Pyridoxamine 5'-phosphate → Hydrogen peroxide + Ammonium + Pyridoxal 5'-phosphate  (cytosol)
   Genes: k141_158_19

25. Alanine transaminase (ALATA_L2)
   L-Alanine + Pyridoxal 5'-phosphate → Pyridoxamine 5'-phosphate + Pyruvate  (cytosol)
   Genes: k141_301_22

26. Pyridoxal 5-phosphate synthase (PYDXS), EC 4.3.3.6
   Glyceraldehyde 3-phosphate + L-Glutamine + D-Ribulose 5-phosphate ⇌ L-Glutamate + 3 H2O + H+ + Phosphate + Pyridoxal 5'-phosphate  (cytosol)

27. Glutamyl-tRNA synthetase (GLUTRS), EC 6.1.1.17, 6.1.1.24
   ATP + L-Glutamate + TRNA (Glu) → AMP + L-Glutamyl-tRNA(Glu) + Diphosphate  (cytosol)
   Genes: k141_12_36 or k141_266_14

28. Glutamyl-tRNA reductase (GLUTRR), EC 1.2.1.70
   L-Glutamyl-tRNA(Glu) + H+ + NADPH → L-Glutamate 1-semialdehyde + NADP+ + TRNA (Glu)  (cytosol)

29. Glutamate-1-semialdehyde aminotransferase (G1SAT), EC 5.4.3.8
   L-Glutamate 1-semialdehyde ⇌ 5-Amino-4-oxopentanoate  (cytosol)

30. Porphobilinogen synthase (PPBNGS), EC 4.2.1.24
   2 5-Amino-4-oxopentanoate → 2 H2O + H+ + Porphobilinogen  (cytosol)

31. Hydroxymethylbilane synthase (HMBS), EC 2.5.1.61, 4.3.1.8
   H2O + 4 Porphobilinogen → Hydroxymethylbilane + 4 Ammonium  (cytosol)

32. Uroporphyrinogen-III synthase (UPP3S), EC 4.2.1.75
   Hydroxymethylbilane → H2O + Uroporphyrinogen III  (cytosol)

33. Uroporphyrinogen methyltransferase (UPP3MT), EC 2.1.1.107
   2 S-Adenosyl-L-methionine + Uroporphyrinogen III → 2 S-Adenosyl-L-homocysteine + Dihydrosirohydrochlorin + H+  (cytosol)
   Genes: k141_12_78 or k141_12_87

34. Sirohydrochlorin dehydrogenase (NAD) (SHCHD2), EC 1.3.1.76
   Dihydrosirohydrochlorin + NAD+ → H+ + NADH + Sirohydrochlorin  (cytosol)
   Genes: k141_12_78 or k141_12_87

35. Sirohydrochlorin ferrochelatase (SHCHF), EC 4.99.1.4
   Fe2+ + Sirohydrochlorin → 3 H+ + Siroheme  (cytosol)
   Genes: k141_12_78 or k141_12_87

36. Uroporphyrinogen decarboxylase (uroporphyrinogen III) (UPPDC1), EC 4.1.1.37
   4 H+ + Uroporphyrinogen III → 4 CO2 + Coproporphyrinogen III  (cytosol)

37. Coproporphyrinogen oxidase (O2 required) (CPPPGO), EC 1.3.3.3
   Coproporphyrinogen III + 2 H+ + O2 → 2 CO2 + 2 H2O + Protoporphyrinogen IX  (cytosol)
   Genes: k141_213_21

38. Protoporphyrinogen oxidase (aerobic) (PPPGO), EC 1.3.3.4
   1.5 O2 + Protoporphyrinogen IX → 3 H2O + Protoporphyrin  (cytosol)
   Genes: k141_57_170

39. Ferrochelatase (FCLT), EC 4.99.1.1
   Fe2+ + Protoporphyrin → 2 H+ + Protoheme  (cytosol)

40. Oxygen Independent coproporphyrinogen-III oxidase (CPPPGO2), EC 1.3.98.3, 1.3.99.22
   2 S-Adenosyl-L-methionine + Coproporphyrinogen III → 2 CO2 + 2 5'-Deoxyadenosine + 2 L-Methionine + Protoporphyrinogen IX  (cytosol)
   Genes: k141_213_21

41. 5'-deoxyadenosine nuclosidase (5DOAN)
   5'-Deoxyadenosine + H2O → 5'-deoxyribose + Adenine  (cytosol)
   Genes: k141_202_47 or k141_274_24

42. O-Phospho-4-hydroxy-L-threonine:2-oxoglutarate aminotransferase (OHPBAT), EC 2.6.1.52
   L-Glutamate + 2-Oxo-3-hydroxy-4-phosphobutanoate ⇌ 2-Oxoglutarate + O-Phospho-4-hydroxy-L-threonine  (cytosol)
   Genes: k141_146_31 or k141_274_9

43. 2-oxoglutarate decarboxylase (OXGDC2), EC 4.1.1.71
   2-Oxoglutarate + H+ + Thiamine diphosphate → CO2 + Succinate semialdehyde-thiamin diphosphate anion  (cytosol)
   Genes: k141_12_107

44. 2-succinyl-6-hydroxy-2,4-cyclohexadiene 1-carboxylate synthase (SHCHCS2)
   Isochorismate + Succinate semialdehyde-thiamin diphosphate anion → 2-Succinyl-6-hydroxy-2,4-cyclohexadiene-1-carboxylate + Pyruvate + Thiamine diphosphate  (cytosol)
   Genes: k141_12_107

45. O-succinylbenzoate-CoA synthase (SUCBZS), EC 4.2.1.113
   2-Succinyl-6-hydroxy-2,4-cyclohexadiene-1-carboxylate → H2O + O-Succinylbenzoate  (cytosol)

46. O-succinylbenzoate-CoA ligase (SUCBZL), EC 6.2.1.26
   ATP + CoA + O-Succinylbenzoate → AMP + Diphosphate + O-Succinylbenzoyl-CoA  (cytosol)
   Genes: k141_202_49

47. 1,4-dihydroxy-2-napthoyl-CoA synthase (DHNCOAS)
   H+ + O-Succinylbenzoyl-CoA → 1,4-dihydroxy-2-napthoyl-CoA + H2O  (cytosol)
   Genes: k141_12_108

48. 1,4-dihydroxy-2-napthoyl-CoA thioesterase (DHNCOAT)
   1,4-dihydroxy-2-napthoyl-CoA + H2O → CoA + 1,4-Dihydroxy-2-naphthoate + H+  (cytosol)
   Genes: k141_297_34

49. Naphthoate synthase (NPHS), EC 4.1.3.36
   O-Succinylbenzoyl-CoA → CoA + 1,4-Dihydroxy-2-naphthoate  (cytosol)
   Genes: k141_12_108

50. Thiamin pyrophosphatase (TDP), EC 3.6.1.-, 3.6.1.15
   H2O + Thiamine diphosphate → H+ + Phosphate + Thiamin monophosphate  (cytosol)
   Genes: k141_190_66

51. Thiamine-phosphate kinase (TMPK), EC 2.7.4.16
   ATP + Thiamin monophosphate → ADP + Thiamine diphosphate  (cytosol)
   Genes: k141_84_29

52. 2-succinyl-5-enolpyruvyl-6-hydroxy-3-cyclohexene-1-carboxylate synthase (SEPHCHCS), EC 2.2.1.9
   2-Oxoglutarate + H+ + Isochorismate → 2-succinyl-5-enolpyruvyl-6-hydroxy-3-cyclohexene-1-carboxylate + CO2  (cytosol)
   Genes: k141_12_107

53. 2-succinyl-6-hydroxy-2,4-cyclohexadiene 1-carboxylate synthase (SHCHCS3), EC 4.2.99.20
   2-succinyl-5-enolpyruvyl-6-hydroxy-3-cyclohexene-1-carboxylate → 2-Succinyl-6-hydroxy-2,4-cyclohexadiene-1-carboxylate + Pyruvate  (cytosol)
   Genes: k141_12_107

54. 4-Hydroxy-L-threonine synthase (4HTHRS), EC 4.2.3.1
   H2O + O-Phospho-4-hydroxy-L-threonine → 4-Hydroxy-L-threonine + Phosphate  (cytosol)
   Genes: k141_182_38

55. 4-Hydroxy-L-threonine kinase (4HTHRK), EC 2.7.1
   4-Hydroxy-L-threonine + ATP → ADP + H+ + O-Phospho-4-hydroxy-L-threonine  (cytosol)

56. Thiazole phosphate synthesis (THZPSN)
   ATP + L-Cysteine + 1-deoxy-D-xylulose 5-phosphate + L-Tyrosine → 4-Hydroxy-benzyl alcohol + 4-Methyl-5-(2-phosphoethyl)-thiazole + L-Alanine + AMP + CO2 + H2O + H+ + Diphosphate  (cytosol)
   Genes: k141_127_38 or k141_127_41 or k141_57_119 or k141_57_20 or (k141_57_119 and k141_57_20) or (k141_127_38 and k141_127_40 and k141_127_41) or (k141_127_38 and k141_127_40 and k141_127_41 and k141_57_20)

57. Thiamine-phosphate diphosphorylase (TMPPP), EC 2.5.1.3
   2-Methyl-4-amino-5-hydroxymethylpyrimidine diphosphate + 4-Methyl-5-(2-phosphoethyl)-thiazole + H+ → Diphosphate + Thiamin monophosphate  (cytosol)
   Genes: k141_127_37 or k141_127_43

58. 8-amino-7-oxononanoate synthase (AOXSr), EC 2.3.1.47
   L-Alanine + H+ + Pimeloyl-CoA ⇌ 8-Amino-7-oxononanoate + CO2 + CoA  (cytosol)
   Genes: k141_12_152 or k141_71_16

59. Adenosylmethionine-8-amino-7-oxononanoate transaminase (AMAOTr), EC 2.6.1.62
   8-Amino-7-oxononanoate + S-Adenosyl-L-methionine ⇌ S-Adenosyl-4-methylthio-2-oxobutanoate + 7,8-Diaminononanoate  (cytosol)
   Genes: k141_12_153

60. Dethiobiotin synthase (DBTS), EC 6.3.3.3
   ATP + CO2 + 7,8-Diaminononanoate → ADP + Dethiobiotin + 3 H+ + Phosphate  (cytosol)
   Genes: k141_12_149

61. Biotin synthase (ala-L producing) (BTS2)
   L-Cysteine + Dethiobiotin ⇌ L-Alanine + Biotin + 2 H+  (cytosol)
   Genes: k141_12_153

62. Biotin synthase (BTS3r), EC 2.8.1.6
   Dethiobiotin + 2 Sulfur ⇌ Biotin + Hydrogen sulfide  (cytosol)
   Genes: k141_12_153

63. Biotin synthase (BTS4), EC 2.8.1.6
   S-Adenosyl-L-methionine + Dethiobiotin + Sulfur → Biotin + 5'-Deoxyadenosine + H+ + L-Methionine  (cytosol)
   Genes: k141_12_153

64. DTBTST
   2 S-Adenosyl-L-methionine + Dethiobiotin + Sulfur → Biotin + 2 5'-Deoxyadenosine + 2 L-Methionine  (cytosol)
   Genes: k141_12_153

65. Adenosyl cobinamide kinase (ADOCBIK), EC 2.7.1.156
   Adenosyl cobinamide + ATP → Adenosyl cobinamide phosphate + ADP + H+  (cytosol)
   Genes: k141_12_116

66. S-adenosylmethione:2-demethylmenaquinone methyltransferase (AMMQT8_2)
   2-Demethylmenaquinone 8 + S-Adenosyl-L-methionine → S-Adenosyl-L-homocysteine + H+ + Menaquinone 8  (cytosol)
   Genes: k141_81_46

67. L-aspartate oxidase (ASPO4)
   L-Aspartate + Menaquinone 8 → H+ + Iminoaspartate + Menaquinol 8  (cytosol)
   Genes: k141_229_8

68. Quinolinate synthase (QULNS), EC 2.5.1.72
   Dihydroxyacetone phosphate + Iminoaspartate → 2 H2O + Phosphate + Quinolinate  (cytosol)
   Genes: k141_190_67

69. Nicotinate-nucleotide diphosphorylase (carboxylating) (NNDPR), EC 2.4.2.19
   2 H+ + 5-Phospho-alpha-D-ribose 1-diphosphate + Quinolinate → CO2 + Nicotinate D-ribonucleotide + Diphosphate  (cytosol)
   Genes: k141_12_54

70. 4-amino-2-methyl-5-phosphomethylpyrimidine synthetase (AMPMS2)
   5-amino-1-(5-phospho-D-ribosyl)imidazole + H2O + NAD+ → 4-Amino-2-methyl-5-phosphomethylpyrimidine + 2 Formate + 3 H+ + NADH  (cytosol)
   Genes: k141_127_39

71. Phosphomethylpyrimidine kinase (PMPK), EC 2.7.4.7
   4-Amino-2-methyl-5-phosphomethylpyrimidine + ATP → 2-Methyl-4-amino-5-hydroxymethylpyrimidine diphosphate + ADP  (cytosol)
   Genes: k141_127_43

72. Aspartate 1-decarboxylase (ASP1DC), EC 4.1.1.11, 4.1.1.15
   L-Aspartate + H+ → Beta-Alanine + CO2  (cytosol)
   Genes: k141_12_64 or k141_199_26

73. Pantothenate synthase (PANTS), EC 6.3.2.1
   Beta-Alanine + ATP + (R)-Pantoate → AMP + H+ + (R)-Pantothenate + Diphosphate  (cytosol)
   Genes: k141_199_27

74. L-aspartate oxidase (ASPO3)
   L-Aspartate + Ubiquinone-8 → H+ + Iminoaspartate + Ubiquinol-8  (cytosol)
   Genes: k141_229_8

75. L-aspartate oxidase (ASPO5), EC 1.5.99
   L-Aspartate + Fumarate → H+ + Iminoaspartate + Succinate  (cytosol)
   Genes: k141_229_8

76. L-aspartate oxidase (ASPO6), EC 1.4.3.16
   L-Aspartate + O2 → Hydrogen peroxide + H+ + Iminoaspartate  (cytosol)
   Genes: k141_229_8

77. 6-carboxyhexanoate-CoA ligase (CHCOAL), EC 6.2.1.14
   ATP + CoA + Pimelate → AMP + Pimeloyl-CoA + Diphosphate  (cytosol)

78. 3,4-Dihydroxy-2-butanone-4-phosphate synthase (DB4PS), EC 4.1.99.12
   D-Ribulose 5-phosphate → 3,4-dihydroxy-2-butanone 4-phosphate + Formate  (cytosol)
   Genes: k141_220_65

79. Riboflavin synthase (RBFSa), EC 2.5.1.78, 2.5.1.9
   4-(1-D-Ribitylamino)-5-aminouracil + 3,4-dihydroxy-2-butanone 4-phosphate → 6,7-Dimethyl-8-(1-D-ribityl)lumazine + 2 H2O + Phosphate  (cytosol)
   Genes: k141_12_39 or k141_91_3 or (k141_12_39 and k141_91_3)

80. Riboflavin synthase (RBFSb), EC 2.5.1.9
   2 6,7-Dimethyl-8-(1-D-ribityl)lumazine → 4-(1-D-Ribitylamino)-5-aminouracil + Riboflavin C17H20N4O6  (cytosol)
   Genes: k141_12_39 or k141_91_3 or (k141_12_39 and k141_91_3)

81. Riboflavin kinase (RBFK), EC 2.7.1.26
   ATP + Riboflavin C17H20N4O6 → ADP + FMN C17H19N4O9P + H+  (cytosol)
   Genes: k141_212_39

82. FMN adenylyltransferase (FMNAT), EC 2.7.7.2
   ATP + FMN C17H19N4O9P + H+ → FAD + Diphosphate  (cytosol)
   Genes: k141_212_39

83. FMN reductase (FMNRx), EC 1.5.1.-, 1.5.1.36, 1.5.1.39, 1.5.1.41, 1.5.1.42
   FMN C17H19N4O9P + H+ + NADH → Reduced FMN + NAD+  (cytosol)

84. 2 3 dihydroxybenzoylserine hydrolase (DHBSH_1)
   2,3-dihydroxybenzoylserine + H2O → 2,3-Dihydroxybenzoate + L-Serine  (cytosol)

85. 2,3-dihydro-2,3-dihydroxybenzoate dehydrogenase (DHBD), EC 1.3.1.28
   2,3-Dihydro-2,3-dihydroxybenzoate + NAD+ ⇌ 2,3-Dihydroxybenzoate + H+ + NADH  (cytosol)
   Genes: k141_182_2

86. 1-Deoxy-D-xylulose kinase (DXYLK), EC 2.7.1
   ATP + 1-deoxy-D-xylulose → ADP + 1-deoxy-D-xylulose 5-phosphate + H+  (cytosol)
   Genes: k141_127_32

87. Erythrose 4-phosphate dehydrogenase (E4PD), EC 1.2.1.72
   D-Erythrose 4-phosphate + H2O + NAD+ ⇌ 4-Phospho-D-erythronate + 2 H+ + NADH  (cytosol)
   Genes: k141_91_12

88. Erythronate 4-phosphate (4per) dehydrogenase (PERD), EC 1.1.1.290
   4-Phospho-D-erythronate + NAD+ ⇌ H+ + NADH + 2-Oxo-3-hydroxy-4-phosphobutanoate  (cytosol)
   Genes: k141_253_24 or k141_288_68

89. GDP diphosphokinase (GDPDPK), EC 2.7.6.5
   ATP + GDP → AMP + H+ + Guanosine 3',5'-bis(diphosphate)  (cytosol)
   Genes: k141_19_12 or k141_200_59

90. Guanosine-3',5'-bis(diphosphate) 3'-diphosphatase (PPGPPDP), EC 3.1.7.2
   H2O + Guanosine 3',5'-bis(diphosphate) → GDP + Diphosphate  (cytosol)
   Genes: k141_200_59 or k141_56_94

91. Glutathione oxidoreductase (GTHOr), EC 1.8.1.7
   Oxidized glutathione + H+ + NADPH ⇌ 2 Reduced glutathione + NADP+  (cytosol)
   Genes: k141_12_50 or k141_12_81

92. GTP cyclohydrolase I (GTPCI), EC 3.5.4.16
   GTP + H2O → 2-Amino-4-hydroxy-6-(erythro-1,2,3-trihydroxypropyl)dihydropteridine triphosphate + Formate + H+  (cytosol)
   Genes: k141_92_13

93. Dihydroneopterin triphosphate pyrophosphatase (DNTPPA), EC 3.6.1.67
   2-Amino-4-hydroxy-6-(erythro-1,2,3-trihydroxypropyl)dihydropteridine triphosphate + H2O → Dihydroneopterin monophosphate + H+ + Diphosphate  (cytosol)
   Genes: k141_200_19 or k141_279_9 or k141_81_11

94. Dihydroneopterin monophosphate dephosphorylase (DNMPPA), EC 3.6.1.-
   Dihydroneopterin monophosphate + H2O → Dihydroneopterin + Phosphate  (cytosol)
   Genes: k141_200_19 or k141_213_92 or k141_279_9

95. Dihydroneopterin aldolase reversible (DHNPA2r), EC 4.1.2.25
   Dihydroneopterin ⇌ 6-hydroxymethyl dihydropterin + Glycolaldehyde  (cytosol)
   Genes: k141_239_5

96. 6-hydroxymethyl-dihydropterin pyrophosphokinase (HPPK2), EC 2.7.6.3
   6-hydroxymethyl dihydropterin + ATP → 6-hydroxymethyl-dihydropterin pyrophosphate + AMP + H+  (cytosol)
   Genes: k141_40_63

97. GTP cyclohydrolase II (25drapp) (GTPCII2), EC 3.5.4.25
   GTP + 3 H2O → 2,5-Diamino-6-(ribosylamino)-4-(3H)-pyrimidinone 5'-phosphate + Formate + 2 H+ + Diphosphate  (cytosol)
   Genes: k141_220_65

98. Diaminohydroxyphosphoribosylaminopryrimidine deaminase (25drapp) (DHPPDA2), EC 3.5.4.26
   2,5-Diamino-6-(ribosylamino)-4-(3H)-pyrimidinone 5'-phosphate + H2O + H+ → 5-Amino-6-(5'-phosphoribosylamino)uracil + Ammonium  (cytosol)
   Genes: k141_57_169

99. 5-amino-6-(5-phosphoribosylamino)uracil reductase (APRAUR), EC 1.1.1.193
   5-Amino-6-(5'-phosphoribosylamino)uracil + H+ + NADPH → 5-Amino-6-(5'-phosphoribitylamino)uracil + NADP+  (cytosol)
   Genes: k141_57_169

100. Pyrimidine phosphatase (PMDPHT), EC 3.1.3.-, 3.1.3.104
   5-Amino-6-(5'-phosphoribitylamino)uracil + H2O → 4-(1-D-Ribitylamino)-5-aminouracil + Phosphate  (cytosol)
   Genes: k141_213_2 or (k141_12_39 and k141_91_3)

101. GTP diphosphokinase (GTPDPK), EC 2.7.6.5
   ATP + GTP → AMP + Guanosine 3'-diphosphate 5'-triphosphate + H+  (cytosol)
   Genes: k141_19_12 or k141_200_59

102. Guanosine 3'-diphosphate 5'-triphosphate 3'-diphosphatase (GDPTPDP), EC 3.1.7.2
   Guanosine 3'-diphosphate 5'-triphosphate + H2O → GTP + Diphosphate  (cytosol)
   Genes: k141_200_59 or k141_56_94

103. Hydroxyethylthiazole kinase (HETZK), EC 2.7.1.50
   4-Methyl-5-(2-hydroxyethyl)-thiazole + ATP → 4-Methyl-5-(2-phosphoethyl)-thiazole + ADP + H+  (cytosol)
   Genes: k141_127_37 or k141_92_21

104. Hydroxymethylpyrimidine kinase (ATP) (HMPK1), EC 2.7.1.49
   4-Amino-5-hydroxymethyl-2-methylpyrimidine + ATP → 4-Amino-2-methyl-5-phosphomethylpyrimidine + ADP + H+  (cytosol)
   Genes: k141_127_43

105. Isochorismate synthase (ICHORS), EC 5.4.4.2
   Chorismate ⇌ Isochorismate  (cytosol)
   Genes: k141_12_106 or k141_12_107 or k141_200_41

106. Isochorismatase (ICHORT), EC 3.3.2.1
   H2O + Isochorismate → 2,3-Dihydro-2,3-dihydroxybenzoate + Pyruvate  (cytosol)

107. 3-methyl-2-oxobutanoate hydroxymethyltransferase (MOHMT), EC 2.1.2.11
   3-Methyl-2-oxobutanoate + H2O + 5,10-Methylenetetrahydrofolate → 2-Dehydropantoate + 5,6,7,8-Tetrahydrofolate  (cytosol)
   Genes: k141_19_15

108. 2-dehydropantoate 2-reductase (DPR), EC 1.1.1.169
   2-Dehydropantoate + H+ + NADPH → NADP+ + (R)-Pantoate  (cytosol)
   Genes: k141_75_24

109. NAD diphosphatase (NADDP), EC 3.6.1.22, 3.6.1.9
   H2O + NAD+ → AMP + 2 H+ + NMN  (cytosol)
   Genes: k141_127_29 or k141_12_71 or k141_20_9

110. Nicotinamide-nucleotide adenylyltransferase (NMNAT), EC 2.7.7.1, 2.7.7.18
   ATP + H+ + NMN → NAD+ + Diphosphate  (cytosol)
   Genes: k141_94_55

111. Nicotinamide-nucleotide amidase (NMNDA), EC 3.5.1.42
   H2O + NMN → Ammonium + Nicotinate D-ribonucleotide  (cytosol)
   Genes: k141_24_24

112. NAD kinase (NADK), EC 2.7.1.23
   ATP + NAD+ → ADP + H+ + NADP+  (cytosol)
   Genes: k141_92_26

113. NAD synthase (nh3) (NADS1), EC 6.3.1.5, 6.3.5.1
   ATP + Deamino-NAD+ + Ammonium → AMP + H+ + NAD+ + Diphosphate  (cytosol)
   Genes: k141_239_113

114. Phosphopantothenate-cysteine ligase (PPNCL2), EC 6.3.2.5
   D-4'-Phosphopantothenate + CTP + L-Cysteine → N-((R)-4-Phosphopantothenoyl)-L-cysteine + CMP + H+ + Diphosphate  (cytosol)
   Genes: k141_12_20

115. Phosphopantothenoylcysteine decarboxylase (PPCDC), EC 4.1.1.36
   N-((R)-4-Phosphopantothenoyl)-L-cysteine + H+ → CO2 + Pantetheine 4'-phosphate  (cytosol)
   Genes: k141_12_20

116. Pantetheine-phosphate adenylyltransferase (PTPATi), EC 2.7.7.3
   ATP + H+ + Pantetheine 4'-phosphate → Dephospho-CoA + Diphosphate  (cytosol)
   Genes: k141_40_11

117. Dephospho-CoA kinase (DPCOAK), EC 2.7.1.24
   ATP + Dephospho-CoA → ADP + CoA + H+  (cytosol)
   Genes: k141_297_54

118. Ribosylnicotinamide kinase (RNMK), EC 2.7.1.22
   ATP + N Ribosylnicotinamide → ADP + H+ + NMN  (cytosol)

119. L threonine phosphate decarboxylase (THRPDC), EC 4.1.1.81
   H+ + L-Threonine O-3-phosphate → D-1-Aminopropan-2-ol O-phosphate + CO2  (cytosol)
   Genes: k141_12_111

120. Tyrosine lyase (TYRL), EC 4.1.99.19
   S-Adenosyl-L-methionine + NADPH + L-Tyrosine → P-Cresol + 5'-Deoxyadenosine + Dehydroglycine + H+ + L-Methionine + NADP+  (cytosol)
   Genes: k141_127_38

Genes: k141_182_38, k141_202_47, k141_274_24, k141_103_2, k141_12_188, k141_200_41, k141_12_189, k141_12_116, k141_301_22, k141_12_153, k141_81_46, k141_127_39, k141_12_152, k141_71_16, k141_57_169, k141_12_64, k141_199_26, k141_229_8, k141_19_8, k141_213_21, k141_220_65, k141_12_149, k141_182_2, k141_75_1, k141_75_2, k141_12_26, k141_94_22, k141_12_108, k141_297_34, k141_239_5, k141_57_125, k141_190_48, k141_75_12, k141_56_88, k141_75_15, k141_200_19, k141_213_92, k141_279_9, k141_81_11, k141_297_54, k141_75_24, k141_94_46, k141_18_60, k141_75_145, k141_127_32, k141_91_12, k141_212_39, k141_19_12, k141_200_59, k141_56_94, k141_12_36, k141_266_14, k141_57_167, k141_12_50, k141_12_81, k141_92_13, k141_127_37, k141_92_21, k141_127_43, k141_40_63, k141_12_106, k141_12_107, k141_212_51, k141_286_17, k141_92_20, k141_19_15, k141_127_29, k141_12_71, k141_20_9, k141_92_26, k141_239_113, k141_94_55, k141_24_24, k141_12_54, k141_146_31, k141_274_9, k141_199_27, k141_158_19, k141_56_110, k141_92_25, k141_253_24, k141_288_68, k141_213_2, k141_12_39, k141_91_3, k141_12_20, k141_57_170, k141_40_11, k141_190_67, k141_12_78, k141_12_87, k141_202_49, k141_190_66, k141_12_111, k141_127_38, k141_127_41, k141_57_119, k141_57_20, k141_127_40, k141_84_29